GCA_003479805.1 (dienerlab/2026_strain_course): staphylopine biosynthesis
Organism: an organism or community that the file does not name
5 reactions and 1 gene.

1. glutamine racemase (rxn00417_c0), EC 5.1.1.10, 5.1.1.1
   L-Glutamine <-> D-Glutamine  (cytosol)
   Genes: QUHV01000002_1_3

2. serine racemase (rxn00425_c0), EC 5.1.1.10, 5.1.1.1
   L-Serine <-> D-Serine  (cytosol)
   Genes: QUHV01000002_1_3

3. ornithine racemase (rxn00472_c0), EC 5.1.1.10, 5.1.1.1
   Ornithine <-> D-Ornithine  (cytosol)
   Genes: QUHV01000002_1_3

4. 2-Amino-3-mercaptopropionic acid racemase (rxn00652_c0), EC 5.1.1.10, 5.1.1.1
   L-Cysteine <-> D-Cysteine  (cytosol)
   Genes: QUHV01000002_1_3

5. amino-acid racemase (rxn05955_c0), EC 5.1.1.10, 5.1.1.1
   L-Amino acid <-> D-Amino acid  (cytosol)
   Genes: QUHV01000002_1_3